all_models_refined (auz107/DS_Lab): Acetate/Acetaldehyde/Ethanol metabolism
Organism: Aspergillus niger
9 reactions.

- Ethanol + NAD(+) <=> Acetaldehyde + NADH. Alcohol dehydrogenase (adhA), no gene assigned.
- Ethanol + NADP(+) <=> Acetaldehyde + NADPH. Alcohol dehydrogenase (Catalysed by Glycerol dehydrogenase II (NADP+) EC 1.1.1.72), no gene assigned.
- Acetaldehyde + H2O + NAD(+) => Acetate + NADH. Aldehyde dehydrogenase (NAD+) (aldA), no gene assigned.
- Acetate + ATP + CoA => Acetyl-CoA + AMP + Pyrophosphate. Acetyl-CoA synthase (acuA), no gene assigned.
- Acetyl-CoA + H2O => Acetate + CoA. Acetyl-CoA hydrolase, no gene assigned.
- Ethanol + NAD(+) <=> Acetaldehyde + NADH. Alcohol dehydrogenase, no gene assigned.
- Acetaldehyde + H2O + NAD(+) => Acetate + NADH. Aldehyde dehydrogenase (NAD+) (adhA), no gene assigned.
- Acetate + ATP + CoA => Acetyl-CoA + AMP + Pyrophosphate. Acetyl-CoA synthase, no gene assigned.
- Acetyl-CoA + H2O => Acetate + CoA. Acetyl-CoA hydrolase, no gene assigned.